One subsystem of 148 (SBRG/bigg_models), a genome-scale metabolic model of an organism or community that the file does not name: 46 reactions and 24 genes.

1. 1,4-alpha-D-glucan transport via diffusion (extracellular to periplasm) irreversible, EC 2.4.1.161
   1,4-alpha-D-glucan [extracellular] -> 1,4-alpha-D-glucan [periplasm]
   Genes: EcSMS35_4498

2. N-acetylneuraminate transport via diffusion (extracellular to periplasm)
   N-Acetylneuraminate [extracellular] <-> N-Acetylneuraminate [periplasm]
   Genes: EcSMS35_4836 or EcSMS35_2191 or EcSMS35_2364

3. Adenosine transport via diffusion (extracellular to periplasm)
   Adenosine [extracellular] <-> Adenosine [periplasm]
   Genes: EcSMS35_0445

4. Adenosylcobalimin transport via ton system (extermal)
   H+ [periplasm] + Adenosylcobalamin [extracellular] -> H+ [cytosol] + Adenosylcobalamin [periplasm]
   Genes: EcSMS35_4413 and (EcSMS35_1880 and EcSMS35_3290 and EcSMS35_3291)

5. Aerobactin secretion (to extracellular)
   H+ [periplasm] + aerobactin minus Fe3 [periplasm] -> H+ [cytosol] + aerobactin minus Fe3 [extracellular]

6. Aerobactin transport via ton system (extracellular)
   Aerobactin [extracellular] + H+ [periplasm] -> Aerobactin [periplasm] + H+ [cytosol]

7. Cobinamide transport via ton system (extermal)
   Cobinamide [extracellular] + H+ [periplasm] -> Cobinamide [periplasm] + H+ [cytosol]
   Genes: EcSMS35_4413 and (EcSMS35_1880 and EcSMS35_3290 and EcSMS35_3291)

8. Cob(1)alamin transport via ton system (extermal)
   Cob(I)alamin [extracellular] + H+ [periplasm] -> Cob(I)alamin [periplasm] + H+ [cytosol]
   Genes: EcSMS35_4413 and (EcSMS35_1880 and EcSMS35_3290 and EcSMS35_3291)

9. Chloramphenicol transport via TolC system
   Chloramphenicol [periplasm] + H+ [periplasm] -> H+ [cytosol] + Chloramphenicol [extracellular]
   Genes: EcSMS35_0506 and EcSMS35_2616 and EcSMS35_3330

10. Coprogen transport via ton system (extracellular)
   H+ [periplasm] + coprogen [extracellular] -> H+ [cytosol] + coprogen [periplasm]
   Genes: EcSMS35_2025 and (EcSMS35_1880 and EcSMS35_3290 and EcSMS35_3291)

11. Copper transport out via proton antiport
   H+ [extracellular] + Cu+ [cytosol] -> Cu+ [extracellular] + H+ [cytosol]
   Genes: EcSMS35_0590 and EcSMS35_0591 and EcSMS35_0592 and EcSMS35_0593

12. Deoxyadenosine transport via diffusion (extracellular to periplasm)
   Deoxyadenosine [extracellular] <-> Deoxyadenosine [periplasm]
   Genes: EcSMS35_0445

13. Deoxycytidine transport via diffusion (extracellular to periplasm)
   Deoxycytidine [extracellular] <-> Deoxycytidine [periplasm]
   Genes: EcSMS35_0445

14. Fatty acid (dodecanoate) transport via facilitated irreversible diffusion (extracellular to periplasm)
   Dodecanoate (n-C12:0) [extracellular] -> Dodecanoate (n-C12:0) [periplasm]
   Genes: EcSMS35_2503

15. Doxorubicin transport via TolC system
   H+ [periplasm] + doxorubicin [periplasm] -> doxorubicin [extracellular] + H+ [cytosol]
   Genes: EcSMS35_0506 and EcSMS35_2616 and EcSMS35_3330

16. Deoxyuridine transport via diffusion (extracellular to periplasm)
   Deoxyuridine [extracellular] <-> Deoxyuridine [periplasm]
   Genes: EcSMS35_0445

17. Ferric 2,3-dihydroxybenzoylserine transport via ton system (extracellular)
   H+ [periplasm] + ferric 2,3-dihydroxybenzoylserine [extracellular] -> ferric 2,3-dihydroxybenzoylserine [periplasm] + H+ [cytosol]
   Genes: (EcSMS35_0829 and (EcSMS35_1880 and EcSMS35_3290 and EcSMS35_3291)) or (EcSMS35_2302 and (EcSMS35_1880 and EcSMS35_3290 and EcSMS35_3291))

18. Fe(III)hydroxamine transport via ton system (extracellular)
   H+ [periplasm] + Fe(III)hydroxamate [extracellular] -> H+ [cytosol] + Fe(III)hydroxamate [periplasm]
   Genes: EcSMS35_0162 and (EcSMS35_1880 and EcSMS35_3290 and EcSMS35_3291)

19. Ferrichrome transport via ton system (extracellular)
   Ferrichrome [extracellular] + H+ [periplasm] -> Ferrichrome [periplasm] + H+ [cytosol]
   Genes: EcSMS35_0162 and (EcSMS35_1880 and EcSMS35_3290 and EcSMS35_3291)

20. Fe-enterobactin transport via ton system (extracellular)
   Fe-enterobactin [extracellular] + H+ [periplasm] -> H+ [cytosol] + Fe-enterobactin [periplasm]
   Genes: EcSMS35_0602 and (EcSMS35_1880 and EcSMS35_3290 and EcSMS35_3291)

21. Ferroxamine transport via ton system (extracellular)
   H+ [periplasm] + ferroxamine [extracellular] -> ferroxamine [periplasm] + H+ [cytosol]
   Genes: EcSMS35_0162 and (EcSMS35_1880 and EcSMS35_3290 and EcSMS35_3291)

22. Fusidic acid transport via TolC system
   H+ [periplasm] + fusidic acid [periplasm] -> H+ [cytosol] + fusidic acid [extracellular]
   Genes: EcSMS35_0506 and EcSMS35_2616 and EcSMS35_3330

23. GLCtexi
   D-Glucose [extracellular] -> D-Glucose [periplasm]
   Genes: EcSMS35_4498

24. Guanine transport via diffusion (extracellular to periplasm)
   Guanine [extracellular] <-> Guanine [periplasm]
   Genes: EcSMS35_0445

25. Hexadecanoate transport via facilitated irreversible diffusion (extracellular to periplasm)
   Hexadecanoate (n-C16:0) [extracellular] -> Hexadecanoate (n-C16:0) [periplasm]
   Genes: EcSMS35_2503

26. Hexadecenoate transport via facilitated irreversible diffusion (extracellular to periplasm)
   Hexadecenoate (n-C16:1) [extracellular] -> Hexadecenoate (n-C16:1) [periplasm]
   Genes: EcSMS35_2503

27. Inosine transport via diffusion (extracellular to periplasm)
   Inosine [extracellular] <-> Inosine [periplasm]
   Genes: EcSMS35_0445

28. Maltohexaose transport via diffusion (extracellular to periplasm) irreversible
   Maltohexaose [extracellular] -> Maltohexaose [periplasm]
   Genes: EcSMS35_4498

29. MaltopentaoseMaltotriose transport via diffusion (extracellular to periplasm) irreversible
   Maltopentaose [extracellular] -> Maltopentaose [periplasm]
   Genes: EcSMS35_4498

30. Maltotriose transport via diffusion (extracellular to periplasm) irreversible
   Maltotriose [extracellular] -> Maltotriose [periplasm]
   Genes: EcSMS35_4498

31. MaltotetraoseMaltotriose transport via diffusion (extracellular to periplasm) irreversible
   Maltotetraose [extracellular] -> Maltotetraose [periplasm]
   Genes: EcSMS35_4498

32. MaltoseMaltotriose transport via diffusion (extracellular to periplasm) irreversible
   Maltose [extracellular] -> Maltose [periplasm]
   Genes: EcSMS35_4498

33. Minocycline transport via TolC system
   H+ [periplasm] + minocycline [periplasm] -> minocycline [extracellular] + H+ [cytosol]
   Genes: EcSMS35_0506 and EcSMS35_2616 and EcSMS35_3330

34. Myo-inositol phosphate transport via diffusion (extracellular to periplasm)
   myo-Inositol hexakisphosphate [extracellular] -> myo-Inositol hexakisphosphate [periplasm]

35. Octadecanoate transport via facilitated irreversible diffusion (extracellular to periplasm)
   octadecanoate (n-C18:0) [extracellular] -> octadecanoate (n-C18:0) [periplasm]
   Genes: EcSMS35_2503

36. Octadecenoate (n-C18:1) transport via facilitated irreversible diffusion (extracellular to periplasm)
   octadecenoate (n-C18:1) [extracellular] -> octadecenoate (n-C18:1) [periplasm]
   Genes: EcSMS35_2503

37. Protoheme transport irreversible out via diffusion (periplasm to extracellular)
   Protoheme [periplasm] -> Protoheme [extracellular]

38. Tetradecanoate transport via facilitated irreversible diffusion (extracellular to periplasm)
   tetradecanoate (n-C14:0) [extracellular] -> tetradecanoate (n-C14:0) [periplasm]
   Genes: EcSMS35_2503

39. Tetradecenoate transport via facilitated irreversible diffusion (extracellular to periplasm)
   tetradecenoate (n-C14:1) [extracellular] -> tetradecenoate (n-C14:1) [periplasm]
   Genes: EcSMS35_2503

40. Tetracycline transport via TolC system
   H+ [periplasm] + tetracycline [periplasm] -> H+ [cytosol] + tetracycline [extracellular]
   Genes: EcSMS35_0506 and EcSMS35_2616 and EcSMS35_3330

41. Uridine transport via diffusion (extracellular to periplasm)
   Uridine [extracellular] <-> Uridine [periplasm]
   Genes: EcSMS35_0445

42. 4-hydroxyphenylacetate transport via diffusion (extracellular to periplasm)
   4-Hydroxyphenylacetate [extracellular] <-> 4-Hydroxyphenylacetate [periplasm]
   Genes: EcSMS35_0295 or EcSMS35_2191 or EcSMS35_1776 or EcSMS35_2364

43. Novobiocin transport via diffusion (extracellular to periplasm)
   novobiocin [extracellular] <-> novobiocin [periplasm]
   Genes: none (spontaneous)

44. Novobiocin transport via TolC system
   H+ [periplasm] + novobiocin [periplasm] -> H+ [cytosol] + novobiocin [extracellular]
   Genes: EcSMS35_0506 and EcSMS35_2616 and EcSMS35_3330

45. Rifampin transport via diffusion (extracellular to periplasm)
   rifampin [extracellular] <-> rifampin [periplasm]
   Genes: none (spontaneous)

46. Rifampin transport via TolC system
   H+ [periplasm] + rifampin [periplasm] -> rifampin [extracellular] + H+ [cytosol]
   Genes: EcSMS35_0506 and EcSMS35_2616 and EcSMS35_3330

Genes: EcSMS35_4498, EcSMS35_4836, EcSMS35_2191, EcSMS35_2364, EcSMS35_0445, EcSMS35_4413, EcSMS35_1880, EcSMS35_3290, EcSMS35_3291, EcSMS35_0506, EcSMS35_2616, EcSMS35_3330, EcSMS35_2025, EcSMS35_0590, EcSMS35_0591, EcSMS35_0592, EcSMS35_0593, EcSMS35_2503, EcSMS35_0829, EcSMS35_2302, EcSMS35_0162, EcSMS35_0602, EcSMS35_0295, EcSMS35_1776

Subsystem: Transport, Outer Membrane